One subsystem of Clostridium_tyrobutyricum_UC7086_SEED_model (marcelo-nd/bacarena_DF), a genome-scale metabolic model of Clostridium tyrobutyricum UC7086: 10 reactions and 6 genes.
The model file names no subsystems; reactions are grouped by the subsystem or pathway that their identifiers have in BiGG, VMH, KEGG or MetaCyc, so a group may be only a fragment of its pathway.

1. acetyl CoA 3 methyl 2 oxobutanoate C acetyltransferase thioester hydrolysing carboxymethyl forming, EC 2.3.3.13, 4.1.3.12
   H2O + Acetyl-CoA + 3-Methyl-2-oxobutanoate → CoA + H+ + 2-Isopropylmalate  (cytosol_0)
   Genes: fig|1212547.3.peg.1982

2. 2-Isopropylmalate hydro-lyase, EC 4.2.1.33
   2-Isopropylmalate ⇌ H2O + 2-Isopropylmaleate  (cytosol_0)
   Genes: fig|1212547.3.peg.1984 or fig|1212547.3.peg.1983 or (fig|1212547.3.peg.1984 and fig|1212547.3.peg.1983)

3. 3-Isopropylmalate hydro-lyase, EC 4.2.1.33
   3-Isopropylmalate ⇌ H2O + 2-Isopropylmaleate  (cytosol_0)
   Genes: fig|1212547.3.peg.1984 or fig|1212547.3.peg.1983 or (fig|1212547.3.peg.1983 and fig|1212547.3.peg.1984)

4. (S)-2-Aceto-2-hydroxybutanoate:NADP+ oxidoreductase (isomerizing), EC 1.1.1.86, 5.4.99.3
   2-Aceto-2-hydroxybutanoate ⇌ (R)-3-Hydroxy-3-methyl-2-oxopentanoate  (cytosol_0)
   Genes: fig|1212547.3.peg.1414 or fig|1212547.3.peg.1414

5. 2 3 Dihydroxy 3 methylpentanoate NADP oxidoreductase isomerizing, EC 1.1.1.86
   NADP + 2,3-Dihydroxy-3-methylvalerate ⇌ NADPH + H+ + (R)-3-Hydroxy-3-methyl-2-oxopentanoate  (cytosol_0)
   Genes: fig|1212547.3.peg.1414 or fig|1212547.3.peg.1414

6. 3-Isopropylmalate:NAD+ oxidoreductase, EC 1.1.1.85
   NAD + 3-Isopropylmalate ⇌ NADH + H+ + 2-isopropyl-3-oxosuccinate  (cytosol_0)
   Genes: fig|1212547.3.peg.1985 or fig|1212547.3.peg.1985

7. 2-Oxo-4-methyl-3-carboxypentanoate decarboxylation
   H+ + 2-isopropyl-3-oxosuccinate → CO2 + 4MOP  (cytosol_0)
   Genes: fig|1212547.3.peg.1985

8. 2 3 Dihydroxy 3 methylpentanoate hydro lyase, EC 4.2.1.9
   2,3-Dihydroxy-3-methylvalerate → H2O + 3MOP  (cytosol_0)
   Genes: fig|1212547.3.peg.1412

9. 2R 3S 3 methylmalate NAD oxidoreductase, EC 1.1.1.85
   NADH + CO2 + 2-Oxobutyrate ⇌ NAD + D-erythro-3-Methylmalate  (cytosol_0)
   Genes: fig|1212547.3.peg.1985

10. 2 3 Dihydroxy 3 methylbutanoate NADP oxidoreductase isomerizing, EC 1.1.1.86
   NADP + 2,3-Dihydroxy-isovalerate ⇌ NADPH + H+ + 2-Oxo-3-hydroxyisovalerate  (cytosol_0)
   Genes: fig|1212547.3.peg.1414 or fig|1212547.3.peg.1414

Genes: fig|1212547.3.peg.1982, fig|1212547.3.peg.1414, fig|1212547.3.peg.1984, fig|1212547.3.peg.1983, fig|1212547.3.peg.1985, fig|1212547.3.peg.1412

Subsystem: Valine, leucine and isoleucine biosynthesis